Cardiolipin Biosynthesis CL(18:2(9Z,12Z)/18:1(11Z)/22:5(4Z,7Z,10Z,13Z,16Z)/18:1(11Z)) (SMP0094821, PW095842)

Organism: Rattus norvegicus
Category: Metabolic

Description:
Cardiolipin (CL) is an important component of the inner mitochondrial membrane where it constitutes about 20% of the total lipid composition. It is essential for the optimal function of numerous enzymes that are involved in mitochondrial energy metabolism (Wikipedia). Cardiolipin biosynthesis occurs mainly in the mitochondria, but there also exists an alternative synthesis route for CDP-diacylglycerol that takes place in the endoplasmic reticulum. This second route may supplement this pathway. All membrane-localized enzymes are coloured dark green in the image. First, dihydroxyacetone phosphate (or glycerone phosphate) from glycolysis is used by the cytosolic enzyme glycerol-3-phosphate dehydrogenase [NAD(+)] to synthesize sn-glycerol 3-phosphate. Second, the mitochondrial outer membrane enzyme glycerol-3-phosphate acyltransferase esterifies an acyl-group to the sn-1 position of sn-glycerol 3-phosphate to form 1-acyl-sn-glycerol 3-phosphate (lysophosphatidic acid or LPA). Third, the enzyme 1-acyl-sn-glycerol-3-phosphate acyltransferase converts LPA into phosphatidic acid (PA or 1,2-diacyl-sn-glycerol 3-phosphate) by esterifying an acyl-group to the sn-2 position of the glycerol backbone. PA is then transferred to the inner mitochondrial membrane to continue cardiolipin synthesis. Fourth, magnesium-dependent phosphatidate cytidylyltransferase catalyzes the conversion of PA into CDP-diacylglycerol. Fifth, CDP-diacylglycerol--glycerol-3-phosphate 3-phosphatidyltransferase synthesizes phosphatidylglycerophosphate (PGP). Sixth, phosphatidylglycerophosphatase and protein-tyrosine phosphatase dephosphorylates PGP to form phosphatidylglycerol (PG). Last, cardiolipin synthase catalyzes the synthesis of cardiolipin by transferring a phosphatidyl group from a second CDP-diacylglycerol to PG. It requires a divalent metal cation cofactor.

Steps:
1. NADH + Dihydroxyacetone phosphate + Hydrogen Ion => NAD + Glycerol 3-phosphate; catalysed by Glycerol-3-phosphate dehydrogenase [NAD(+)], cytoplasmic (Gpd1l)
2. Linoleoyl-CoA + Glycerol 3-phosphate => Coenzyme A + LPA(18:2(9Z,12Z)/0:0); catalysed by Glycerol-3-phosphate acyltransferase 2, mitochondrial (Gpat2)
3. LPA(18:2(9Z,12Z)/0:0) + cis-Vaccenoyl-CoA => Coenzyme A + PA(18:2(9Z,12Z)/18:1(11Z)); catalysed by 1-acylglycerol-3-phosphate O-acyltransferase 1
4. Transport: PA(18:2(9Z,12Z)/18:1(11Z)) [Mitochondrial Outer Membrane] => PA(18:2(9Z,12Z)/18:1(11Z)) [Mitochondrial Inner Membrane]
5. Cytidine triphosphate + PA(18:2(9Z,12Z)/18:1(11Z)) => CDP-DG(18:2(9Z,12Z)/18:1(11Z)) + Pyrophosphate; catalysed by Phosphatidate cytidylyltransferase (Cds2); EC 2.7.7.41
6. CDP-DG(18:2(9Z,12Z)/18:1(11Z)) + Glycerol 3-phosphate => Cytidine monophosphate + PGP(18:2(9Z,12Z)/18:1(11Z)); catalysed by CDP-diacylglycerol--glycerol-3-phosphate 3-phosphatidyltransferase (Pgs1); EC 2.7.8.5
7. Water + PGP(18:2(9Z,12Z)/18:1(11Z)) => PG(18:2(9Z,12Z)/18:1(11Z)) + Phosphate; catalysed by Phosphatidylglycerophosphatase and protein-tyrosine phosphatase 1 (Ptpmt1)
8. PG(18:2(9Z,12Z)/18:1(11Z)) + CDP-DG(22:5(4Z,7Z,10Z,13Z,16Z)/18:1(11Z)) => Cytidine monophosphate + CL(18:2(9Z,12Z)/18:1(11Z)/22:5(4Z,7Z,10Z,13Z,16Z)/18:1(11Z)); catalysed by Cardiolipin synthase (CMP-forming) (Crls1)

Linked pathways:
Glycolysis via Dihydroxyacetone phosphate

Proteins:
Phosphatidate cytidylyltransferase (Cds2, G3V8W2); Phosphatidylglycerophosphatase and protein-tyrosine phosphatase 1 (Ptpmt1, G3V7B6); CDP-diacylglycerol--glycerol-3-phosphate 3-phosphatidyltransferase (Pgs1, D4A5W8); Cardiolipin synthase (CMP-forming) (Crls1, Q5U2V5); Glycerol-3-phosphate dehydrogenase [NAD(+)] (Gpd1l, D3ZAP9); Glycerol-3-phosphate acyltransferase 2, mitochondrial (Gpat2, D3ZI76); 1-acylglycerol-3-phosphate O-acyltransferase 1

Metabolites:
CDP-DG(18:2(9Z,12Z)/18:1(11Z)); CDP-DG(22:5(4Z,7Z,10Z,13Z,16Z)/18:1(11Z)); CL(18:2(9Z,12Z)/18:1(11Z)/22:5(4Z,7Z,10Z,13Z,16Z)/18:1(11Z)); Coenzyme A; Cytidine monophosphate; Cytidine triphosphate; Dihydroxyacetone phosphate; Glycerol 3-phosphate; Hydrogen Ion; LPA(18:2(9Z,12Z)/0:0); Linoleoyl-CoA; NAD; NADH; PA(18:2(9Z,12Z)/18:1(11Z)); PG(18:2(9Z,12Z)/18:1(11Z)); PGP(18:2(9Z,12Z)/18:1(11Z)); Phosphate; Pyrophosphate; Water; cis-Vaccenoyl-CoA